1496.6002.PATRIC.KEGGprot.bhi (csbl/cdifficile_diet_interactions): Biotin metabolism
Organism: an organism or community that the file does not name
3 reactions and 4 genes.
The model file names no subsystems; reactions are grouped by the subsystem or pathway that their identifiers have in BiGG, VMH, KEGG or MetaCyc, so a group may be only a fragment of its pathway.
Gene identifiers with a prefix, such as hwc:Hqrw_3305, appear to be sequence matches in KEGG and can belong to other species.

reaction | equation | compartment | EC | gene rule | PMID
rxn00792_c: Biotin:CoA ligase (AMP-forming) | BIOT + ATP => Biotinyl-5-AMP + PPi | cytosol | 6.2.1.11, 6.3.4.10, 6.3.4.11 | hwc:Hqrw_3305 or wci:WS105_0555 or cdf:CD630_35580 | -
rxn06864_c: Biotinyl-5'-AMP:apo-[carboxylase] ligase (AMP-forming) | Apo-[carboxylase] + Biotinyl-5-AMP <=> Holo-[carboxylase] + AMP + 2 H+ | cytosol | 6.3.4.10, 6.3.4.11, 6.3.4.15 | hwc:Hqrw_3305 or wci:WS105_0555 or cdf:CD630_35580 | -
rxn27785_c: 7,8-Diaminononanoate:carbon-dioxide cyclo-ligase | 7-8-Diaminononanoate + ATP + CO2 => Dethiobiotin + ADP + Phosphate + 3 H+ | cytosol | 6.3.3.3 | sgl:SG1466 | -